One subsystem of AAA027J17_SEED_model (joshamilton/Hamilton_acI_2017), a genome-scale metabolic model of an organism or community that the file does not name: 3 reactions and 1 gene.
The model file names no subsystems; reactions are grouped by the subsystem or pathway that their identifiers have in BiGG, VMH, KEGG or MetaCyc, so a group may be only a fragment of its pathway.

1. Propinol adenylate:CoA ligase (AMP-forming), EC 6.2.1.17
   CoA + Propionyladenylate -> Propionyl-CoA + AMP  (cytosol_0)
   Genes: AAA027J17_CDS_1460

2. Propanoate:CoA ligase (ADP-forming), EC 6.2.1.13
   ATP + Propionate + CoA <-> Propionyl-CoA + Phosphate + ADP  (cytosol_0)
   Genes: unknown gene and AAA027J17_CDS_1460

3. Propanoate:CoA ligase (AMP-forming), EC 6.2.1.17
   PPi + Propionyladenylate -> H+ + ATP + Propionate  (cytosol_0)
   Genes: AAA027J17_CDS_1460

Subsystem: Propanoate metabolism